# De Novo Triacylglycerol Biosynthesis TG(20:0/i-13:0/i-13:0) (SMP0109370, PW110413)

Organism: Bos taurus
Category: Metabolic

## Summary
A triglyceride (TG, triacylglycerol, TAG, or triacylglyceride) is an ester derived from glycerol and three fatty acids. Triglycerides are the main constituents of body fat in humans and other animals, as well as vegetable fat. They are also present in the blood to enable the bidirectional transference of adipose fat and blood glucose from the liver, and are a major component of human skin oils (Wikipedia). De novo biosynthesis of triglycerides is also known as the phosphatidic acid pathway, and it is mainly associated with the liver and adipose tissue. All membrane-localized enzymes are coloured dark green in the image. First, dihydroxyacetone phosphate (or glycerone phosphate) from glycolysis is used by the cytosolic enzyme glycerol-3-phosphate dehydrogenase [NAD(+)] to synthesize sn-glycerol 3-phosphate. Second, the mitochondrial outer membrane enzyme glycerol-3-phosphate acyltransferase esterifies an acyl-group to the sn-1 position of sn-glycerol 3-phosphate to form 1-acyl-sn-glycerol 3-phosphate (lysophosphatidic acid or LPA). The next three steps are localized to the endoplasmic reticulum membrane. The enzyme 1-acyl-sn-glycerol-3-phosphate acyltransferase converts LPA into phosphatidic acid (1,2-diacyl-sn-glycerol 3-phosphate) by esterifying an acyl-group to the sn-2 position of the glycerol backbone. Next, magnesium-dependent phosphatidate phosphatase catalyzes the conversion of phosphatidic acid into diacylglycerol. Last, the enzyme diacylglycerol O-acyltransferase synthesizes triacylglycerol from diacylglycerol and a fatty acyl-CoA.

## Reactions and transport
1. NADH + Dihydroxyacetone phosphate + Hydrogen Ion => NAD + Glycerol 3-phosphate; catalysed by Glycerol-3-phosphate dehydrogenase [NAD(+)], cytoplasmic (GPD1)
2. Eicosanoyl-CoA + Glycerol 3-phosphate => Coenzyme A + LPA(20:0/0:0); catalysed by Dihydroxyacetone phosphate acyltransferase (GNPAT)
3. Transport: LPA(20:0/0:0) [Mitochondrial Outer Membrane] => LPA(20:0/0:0) [Endoplasmic Reticulum Membrane]
4. LPA(20:0/0:0) + Isotridecanoyl-CoA => Coenzyme A + PA(20:0/i-13:0); catalysed by 1-acyl-sn-glycerol-3-phosphate acyltransferase alpha (AGPAT1)
5. Water + PA(20:0/i-13:0) => DG(20:0/i-13:0/0:0) + Phosphate; catalysed by Lipin 1 (LPIN1)
6. DG(20:0/i-13:0/0:0) + Isotridecanoyl-CoA => Coenzyme A + TG(20:0/i-13:0/i-13:0); catalysed by Diacylglycerol O-acyltransferase 1 (DGAT1)

## Linked pathways
Glycolysis via Dihydroxyacetone phosphate

## Proteins
Glycerol-3-phosphate dehydrogenase [NAD(+)], cytoplasmic (GPD1, Q5EA88); Dihydroxyacetone phosphate acyltransferase (GNPAT, A4IF87); Lipin 1 (LPIN1, E1BPE8); Diacylglycerol O-acyltransferase 1 (DGAT1, Q8MK44); 1-acyl-sn-glycerol-3-phosphate acyltransferase alpha (AGPAT1, Q95JH2)

## Metabolites
Coenzyme A; DG(20:0/i-13:0/0:0); Dihydroxyacetone phosphate; Eicosanoyl-CoA; Glycerol 3-phosphate; Hydrogen Ion; Isotridecanoyl-CoA; LPA(20:0/0:0); NAD; NADH; PA(20:0/i-13:0); Phosphate; TG(20:0/i-13:0/i-13:0); Water